Phenylalanine, tyrosine and tryptophan biosynthesis in Coxiella burnetii (strain Dugway 5J108-111)
Subsystem of Path2Models BMID000000141532, a genome-scale metabolic model of Coxiella burnetii (strain Dugway 5J108-111). It holds 27 reactions and 29 genes.
The model assigns no subsystems; reactions are grouped by the KEGG pathway of their KEGG reaction, so a group may be only a fragment of its pathway. Arrows are two-way because the pipeline did not curate directions.

1. L-serine hydro-lyase [adding 1-C-(indol-3-yl)glycerol 3-phosphate; L-tryptophan and glyceraldehyde-3-phosphate-forming], EC 4.2.1.20
   H2O + D-glyceraldehyde 3-phosphate + L-tryptophan zwitterion <-> L-serine + (1S,2R)-1-C-(indol-3-yl)glycerol 3-phosphate(2-)  (intracellular)
   Genes: CBUD_1253 or CBUD_1255 or MetaCyc_GJTP_1327_MONOMER

2. (1S,2R)-1-C-(indol-3-yl)glycerol 3-phosphate D-glyceraldehyde-3-phosphate-lyase, EC 4.1.2.8, 4.2.1.20
   indole + D-glyceraldehyde 3-phosphate <-> (1S,2R)-1-C-(indol-3-yl)glycerol 3-phosphate(2-)  (intracellular)
   Genes: CBUD_1255 or MetaCyc_GJTP_1327_MONOMER

3. 1-(2-Carboxyphenylamino)-1-deoxy-D-ribulose-5-phosphate carboxy-lyase(cyclizing), EC 4.1.1.48
   H(+) + 1-(2-carboxylatophenylamino)-1-deoxy-D-ribulose 5-phosphate(3-) <-> CO(2) + H2O + (1S,2R)-1-C-(indol-3-yl)glycerol 3-phosphate(2-)  (intracellular)
   Genes: CBUD_1252 or MetaCyc_GJTP_1325_MONOMER

4. Prephenate:NAD+ oxidoreductase(decarboxylating), EC 1.3.1.12, 1.3.1.43, 1.3.1.52
   prephenate + NAD(+) <-> NADH(2-) + CO(2) + 3-(4-hydroxyphenyl)pyruvate  (intracellular)
   Genes: CBUD_1063 or MetaCyc_GJTP_1126_MONOMER

5. L-tyrosine:2-oxoglutarate aminotransferase, EC 2.6.1.1, 2.6.1.5, 2.6.1.57, 2.6.1.9
   2-oxoglutarate + L-tyrosine zwitterion <-> 3-(4-hydroxyphenyl)pyruvate + L-glutamate  (intracellular)
   Genes: CBUD_1545

6. Prephenate:NADP+ oxidoreductase(decarboxylating), EC 1.3.1.13, 1.3.1.43
   CO(2) + 3-(4-hydroxyphenyl)pyruvate + NADPH <-> NADP(+) + prephenate  (intracellular)
   Genes: CBUD_1063

7. Shikimate:NADP+ 3-oxidoreductase, EC 1.1.1.25, 1.1.1.282
   H(+) + NADPH + 3-Dehydroshikimate <-> NADP(+) + shikimate  (intracellular)
   Genes: CBUD_0135 or MetaCyc_GJTP_138_MONOMER

8. ATP:shikimate 3-phosphotransferase, EC 2.7.1.71
   H(+) + 3-phosphoshikimate + ADP <-> ATP + shikimate  (intracellular)
   Genes: CBUD_0124 or MetaCyc_GJTP_127_MONOMER

9. Shikimate:pyrroloquinoline-quinone 3-oxidoreductase, EC 1.1.5.8, 1.1.99.25
   3-Dehydroshikimate + pyrroloquinoline quinol(3-) <-> pyrroloquinoline quinone + shikimate  (intracellular)
   Genes: CBUD_0135

10. shikimate:NAD+ 3-oxidoreductase, EC 1.1.1.-, 1.1.1.25, 1.1.1.282
   H(+) + NADH(2-) + 3-Dehydroshikimate <-> shikimate + NAD(+)  (intracellular)
   Genes: CBUD_0135

11. L-phenylalanine:NAD+ oxidoreductase (deaminating), EC 1.4.1.20, 1.4.1.9
   H2O + NAD(+) + L-phenylalanine <-> H(+) + NADH(2-) + NH4(+) + keto-phenylpyruvate  (intracellular)
   Genes: CBUD_1545

12. chorismate pyruvate-lyase (amino-accepting; anthranilate-forming), EC 4.1.3.27
   H(+) + anthranilate + H2O + pyruvate <-> NH4(+) + chorismate(2-)  (intracellular)
   Genes: CBUD_1249

13. 5-O-(1-Carboxyvinyl)-3-phosphoshikimate phosphate-lyase (chorismate-forming), EC 4.2.3.5
   chorismate(2-) + phosphate <-> 5-O-(1-carboxylatovinyl)-3-phosphonatoshikimate  (intracellular)
   Genes: CBUD_0938 or MetaCyc_GJTP_999_MONOMER

14. Phosphoenolpyruvate:3-phosphoshikimate 5-O-(1-carboxyvinyl)-transferase, EC 2.5.1.19
   3-phosphoshikimate + phosphoenolpyruvate <-> 5-O-(1-carboxylatovinyl)-3-phosphonatoshikimate + phosphate  (intracellular)
   Genes: CBUD_1537 or MetaCyc_GJTP_1622_MONOMER

15. Chorismate pyruvate-lyase (amino-accepting), EC 4.1.3.27
   H(+) + anthranilate + pyruvate + L-glutamate <-> chorismate(2-) + L-glutamine zwitterion  (intracellular)
   Genes: CBUD_1249 or MetaCyc_GJTP_2157_MONOMER or MetaCyc_GJTP_105_MONOMER or MetaCyc_GJTP_1322_MONOMER

16. Chorismate pyruvatemutase, EC 5.4.99.5
   chorismate(2-) <-> prephenate  (intracellular)
   Genes: MetaCyc_GJTP_2273_MONOMER

17. L-Phenylalanine:oxygen oxidoreductase (deaminating), EC 1.4.3.2
   H2O + dioxygen + L-phenylalanine <-> NH4(+) + keto-phenylpyruvate + hydrogen peroxide  (intracellular)
   Genes: CBUD_1545

18. L-Tyrosine:oxygen oxidoreductase (deaminating), EC 1.4.3.2
   H(+) + H2O + dioxygen + L-tyrosine zwitterion <-> H(+) + NH4(+) + 3-(4-hydroxyphenyl)pyruvate + hydrogen peroxide  (intracellular)
   Genes: CBUD_1545

19. L-tyrosine:pyruvate aminotransferase, EC 2.6.1.58
   pyruvate + L-tyrosine zwitterion <-> 3-(4-hydroxyphenyl)pyruvate + L-alanine zwitterion  (intracellular)
   Genes: CBUD_1545

20. L-phenylalanine:pyruvate aminotransferase, EC 2.6.1.58
   pyruvate + L-phenylalanine <-> keto-phenylpyruvate + L-alanine zwitterion  (intracellular)
   Genes: CBUD_1545

21. L-Phenylalanine:2-oxoglutarate aminotransferase, EC 2.6.1.1, 2.6.1.24, 2.6.1.42, 2.6.1.5, 2.6.1.57, 2.6.1.58, 2.6.1.60, 2.6.1.7, 2.6.1.9
   2-oxoglutarate + L-phenylalanine <-> keto-phenylpyruvate + L-glutamate  (intracellular)
   Genes: CBUD_1545 or MetaCyc_GJTP_1630_MONOMER

22. L-serine hydro-lyase (adding indole; L-tryptophan-forming), EC 4.2.1.122, 4.2.1.20
   H2O + L-tryptophan zwitterion <-> indole + L-serine  (intracellular)
   Genes: CBUD_1253 or CBUD_1255 or MetaCyc_GJTP_1327_MONOMER

23. Phosphoenolpyruvate:D-erythrose-4-phosphate C-(1-carboxyvinyl)transferase (phosphate hydrolysing, 2-carboxy-2-oxoethyl-forming), EC 2.5.1.54, 4.1.2.15
   H2O + D-erythrose 4-phosphate(2-) + phosphoenolpyruvate <-> 7-phospho-2-dehydro-3-deoxy-D-arabino-heptonate + phosphate  (intracellular)
   Genes: CBUD_1066 or MetaCyc_GJTP_1129_MONOMER

24. 2-Dehydro-3-deoxy-D-arabino-heptonate 7-phosphate phosphate-lyase (cyclyzing), EC 4.2.3.4, 4.6.1.3
   (-)-3-dehydroquinate + phosphate <-> 7-phospho-2-dehydro-3-deoxy-D-arabino-heptonate  (intracellular)
   Genes: CBUD_0125 or MetaCyc_GJTP_128_MONOMER

25. 3-Dehydroquinate hydro-lyase, EC 4.2.1.10
   H2O + 3-Dehydroshikimate <-> (-)-3-dehydroquinate  (intracellular)
   Genes: CBUD_2171 or MetaCyc_GJTP_2282_MONOMER

26. N-(5-Phospho-D-ribosyl)anthranilate:pyrophosphate phosphoribosyl-transferase, EC 2.4.2.18
   anthranilate + 5-phosphoribosyl diphosphate <-> diphosphate(3-) + N-(5-phosphonato-beta-D-ribosyl)anthranilate  (intracellular)
   Genes: MetaCyc_GJTP_105_MONOMER

27. N-(5-Phospho-beta-D-ribosyl)anthranilate ketol-isomerase, EC 5.3.1.24
   N-(5-phosphonato-beta-D-ribosyl)anthranilate <-> 1-(2-carboxylatophenylamino)-1-deoxy-D-ribulose 5-phosphate(3-)  (intracellular)
   Genes: CBUD_1253 or MetaCyc_GJTP_1326_MONOMER